KBase model GCF_000021865.1: Porphyrin and chlorophyll metabolism
Organism: Rhodobacter capsulatus SB 1003
42 reactions and 35 genes.
The model file names no subsystems; reactions are grouped by the subsystem or pathway that their identifiers have in BiGG, VMH, KEGG or MetaCyc, so a group may be only a fragment of its pathway.

reaction | equation | compartment | EC | gene rule | PMID
rxn03384_c0: Uroporphyrinogen I carboxy-lyase | 4 H+ + UroporphyrinogenI <-> 4 CO2 + CoproporphyrinogenI | cytosol | 4.1.1.37 | hemE [RCAP_RS05850] | -
rxn04159_c0: chlorophyllide-a:NADP+ oxidoreductase | NADPH + H+ + Divinyl chlorophyllide a <-> NADP + Chlorophyllide | cytosol | 1.3.1.75 | RCAP_RS16100 | -
rxn04160_c0: ATP-dependent ferredoxin:protochlorophyllide-a 7,8-oxidoreductase | H2O + ATP + H+ + Protochlorophyllide <-> ADP + Phosphate + Chlorophyllide | cytosol | 1.18.-.-, 1.3.7.7 | RCAP_RS03345 or bchB [RCAP_RS03340] or bchL [RCAP_RS03330] | -
rxn04161_c0: chlorophyllide-a:phytyl-diphosphate phytyltransferase | H+ + Chlorophyllide + Phytyl diphosphate <-> PPi + Chlorophyll a | cytosol | 2.5.1.62 | chlG [RCAP_RS03375] | -
rxn02775_c0: S-Adenosyl-L-methionine:precorrin-4 C20-methyltransferase | S-Adenosyl-L-methionine + Precorrin 2 <-> S-Adenosyl-homocysteine + H+ + Precorrin 3A | cytosol | 2.1.1.130 | cobI [RCAP_RS10160] | -
rxn03534_c0: Precorrin 5 <=> Precorrin 6X | H2O + S-Adenosyl-L-methionine + Precorrin 5 <-> S-Adenosyl-homocysteine + Acetate + 2 H+ + Precorrin 6A | cytosol | 2.1.1.152 | cobF [RCAP_RS10125] | -
rxn04048_c0: cobalt-precorrin-4 methyltransferase | S-Adenosyl-L-methionine + Cobalt-precorrin 4 <-> S-Adenosyl-homocysteine + H+ + Cobalt-precorrin 5 | cytosol | 2.1.1.133 | cobM [RCAP_RS10135] | -
rxn03514_c0: S-adenosyl-L-methionine:precorrin-4 C11 methyltransferase | S-Adenosyl-L-methionine + Precorrin 4 <-> S-Adenosyl-homocysteine + H+ + Precorrin 5 | cytosol | 2.1.1.133 | cobM [RCAP_RS10135] | -
rxn03513_c0: S-Adenosyl-L-methionine:precorrin-3B C17-methyltransferase | S-Adenosyl-L-methionine + Precorrin 3B <-> S-Adenosyl-homocysteine + 2 H+ + Precorrin 4 | cytosol | 2.1.1.131 | cobJ [RCAP_RS10155] | -
rxn04047_c0: precorrin-3B C17-methyltransferase | S-Adenosyl-L-methionine + Cobalt-precorrin 3 <-> S-Adenosyl-homocysteine + Cobalt-precorrin 4 | cytosol | 2.1.1.131 | cobJ [RCAP_RS10155] | -
rxn02959_c0: S-adenosyl-L-methionine:magnesium-protoporphyrin-IX O-methyltransferase | S-Adenosyl-L-methionine + Mg-protoporphyrin IX <-> S-Adenosyl-homocysteine + Mg-Protoporphyrin IX 13-monomethyl ester | cytosol | 2.1.1.11 | bchM [RCAP_RS03325] | -
rxn00029_c0: 5-aminolevulinate hydro-lyase (adding 5-aminolevulinate and cyclizing; porphobilinogen-forming) | 2 5-Aminolevulinate -> 2 H2O + H+ + Porphobilinogen | cytosol | 4.2.1.24 | hemB [RCAP_RS08970] | -
rxn00060_c0: porphobilinogen:(4-[2-carboxyethyl]-3-[carboxymethyl]pyrrol-2-yl)methyltransferase (hydrolysing) | H2O + 4 Porphobilinogen -> 4 NH3 + Hydroxymethylbilane | cytosol | 2.5.1.61, 4.3.1.8 | hemC [RCAP_RS05855] | -
rxn02264_c0: Hydroxymethylbilane hydro-lyase(cyclizing) | Hydroxymethylbilane <-> H2O + UroporphyrinogenIII | cytosol | 4.2.1.75 | RCAP_RS17365 | -
rxn02288_c0: Uroporphyrinogen-III carboxy-lyase | 4 H+ + UroporphyrinogenIII <-> 4 CO2 + CoproporphyrinogenIII | cytosol | 4.1.1.37 | hemE [RCAP_RS05850] | -
rxn04704_c0: coproporphyrinogen-III:S-adenosyl-L-methionine oxidoreductase(decarboxylating) | 2 S-Adenosyl-L-methionine + CoproporphyrinogenIII <-> 2 CO2 + 2 L-Methionine + ProtoporphyrinogenIX + 2 5'-Deoxyadenosine | cytosol | 1.3.98.3, 1.3.99.22 | hemN [RCAP_RS12350] | -
rxn02304_c0: Protoporphyrinogen-IX:oxygen oxidoreductase | 3 O2 + 2 ProtoporphyrinogenIX -> 6 H2O + 2 Protoporphyrin | cytosol | 1.3.3.4 | - | -
rxn02733_c0: Magnesium-protoporphyrin IX chelatase | H2O + ATP + Mg + Protoporphyrin <-> ADP + Phosphate + 3 H+ + Mg-protoporphyrin IX | cytosol | 6.6.1.1 | bchI [RCAP_RS03405] or RCAP_RS03335 or RCAP_RS03400 | -
rxn00224_c0: protoheme ferro-lyase (protoporphyrin-forming) | Protoporphyrin + Fe2+ <-> Heme + 2 H+ | cytosol | 4.99.1.1 | hemH [RCAP_RS01015] | -
rxn02303_c0: Coproporphyrinogen:oxygen oxidoreductase(decarboxylating) | O2 + 2 H+ + CoproporphyrinogenIII -> 2 H2O + 2 CO2 + ProtoporphyrinogenIX | cytosol | 1.3.3.3 | - | -
rxn04385_c0: L-threonine-O-3-phosphate carboxy-lyase | H+ + L-Threonine phosphate -> CO2 + (R)-1-Aminopropan-2-yl phosphate | cytosol | 4.1.1.81 | cobD [RCAP_RS10200] | -
rxn04384_c0: adenosylcobyric acid:(R)-1-aminopropan-2-yl phosphate ligase | ATP + (R)-1-Aminopropan-2-yl phosphate + Adenosylcobyric acid <-> ADP + Phosphate + H+ + Adenosyl cobinamide phosphate | cytosol | 6.3.1.10 | cbiB [RCAP_RS10205] | -
rxn03536_c0: Adenosyl cobinamide kinase | ATP + Adenosyl cobinamide <-> ADP + H+ + Adenosyl cobinamide phosphate | cytosol | 2.7.1.156 | cobU [RCAP_RS10220] | -
rxn03537_c0: Adenosyl cobinamide phosphate guanyltransferase | GTP + Adenosyl cobinamide phosphate <-> PPi + H+ + Adenosylcobinamide-GDP | cytosol | 2.7.7.62 | cobU [RCAP_RS10220] | -
rxn03538_c0: Adenosylcobalamin 5'-phosphate synthase | alpha-Ribazole + Adenosylcobinamide-GDP <-> H+ + GMP + Calomide | cytosol | 2.7.8.26 | RCAP_RS10230 | -
rxn04413_c0: rxn04413 | GTP + Adenosyl cobinamide <-> GDP + H+ + Adenosyl cobinamide phosphate | cytosol | 2.7.1.156 | cobU [RCAP_RS10220] | -
rxn04052_c0: precorrin-8X methylmutase | 2 H+ + Cobalt-precorrin 8 <-> Cobyrinate | cytosol | 5.4.1.2, 5.4.99.60 | RCAP_RS10165 | -
rxn04705_c0: chlorophyllide-a:NADP+ oxidoreductase | NADPH + H+ + Divinylprotochlorophyllide <-> NADP + Protochlorophyllide | cytosol | 1.3.1.75 | RCAP_RS16100 | -
rxn04158_c0: rxn04158 | 2 H+ + Divinylprotochlorophyllide <-> Protochlorophyllide | cytosol | - | bchJ [RCAP_RS03370] | -
rxn10476_c0: hydrogenobyrinic-acid-a,c-diamide:cobalt cobalt-ligase (ADP-forming) | H2O + ATP + Co2+ + Hydrogenobyrinate diamide <-> ADP + Phosphate + 2 H+ + Cob(II)yrinate diamide | cytosol | 6.6.1.2 | cobS [RCAP_RS04190] or cobT [RCAP_RS04185] | -
rxn11650_c0: cob(II)yrinic acid-a,c-diamide:FMN oxidoreductase | FMNH2 + 2 Cob(II)yrinate diamide <-> FMN + 3 H+ + 2 Cob(I)yrinate diamide | cytosol | 1.16.8.1 | bluB [RCAP_RS10195] | -
rxn03535_c0: ATP:cob(I)yrinic acid-a,c-diamide Cobeta-adenosyltransferase | ATP + H+ + Cob(I)yrinate diamide <-> Triphosphate + Adenosyl cobyrinate diamide | cytosol | 2.5.1.17 | cobO [RCAP_RS10185] | -
rxn05029_c0: ATP:cobinamide Cobeta-adenosyltransferase | ATP + H+ + Cobinamide <-> Triphosphate + Adenosyl cobinamide | cytosol | 2.5.1.17 | cobO [RCAP_RS10185] | -
rxn03541_c0: adenosylcobinamide amidohydrolase | 1-Aminopropan-2-ol + Adenosylcobyric acid <-> H2O + Adenosyl cobinamide | cytosol | 3.5.1.90 | RCAP_RS16610 | -
rxn05054_c0: adenosylcobyric acid:(R)-1-aminopropan-2-ol ligase (ADP-forming) | ATP + 1-Aminopropan-2-ol + Adenosylcobyric acid <-> ADP + Phosphate + H+ + Adenosyl cobinamide | cytosol | 6.3.1.10 | cbiB [RCAP_RS10205] | -
rxn03540_c0: adenosylcobyric acid synthase (glutamine-hydrolysing) | 4 H2O + 4 ATP + 4 L-Glutamine + Adenosyl cobyrinate diamide <-> 4 ADP + 4 Phosphate + 4 L-Glutamate + 4 H+ + Adenosylcobyric acid | cytosol | 6.3.5.10 | RCAP_RS10190 and RCAP_RS16575 and RCAP_RS16570 | -
rxn06937_c0: L-Glutamate:tRNA(Glu) ligase (AMP-forming) | ATP + L-Glutamate + tRNA-Glu -> PPi + AMP + H+ + L-Glutamyl-tRNA-Glu | cytosol | 6.1.1.17, 6.1.1.24 | gltX [RCAP_RS11675] | -
rxn02897_c0: Nicotinate-nucleotide:dimethylbenzimidazole phospho-D-ribosyltransferase | Nicotinate ribonucleotide + Dimethylbenzimidazole <-> H+ + Niacin + alpha-Ribazole 5'-phosphate | cytosol | 2.4.2.21 | cobT [RCAP_RS10225] | -
rxn03150_c0: alpha-ribazole 5-phosphate phosphatase | H2O + alpha-Ribazole 5'-phosphate -> Phosphate + alpha-Ribazole | cytosol | 3.1.3.73 | RCAP_RS10215 | -
rxn03512_c0: Precorrin 8X 11,12-methylmutase | 3 H+ + Precorrin 8 <-> Hydrogenobyrinate | cytosol | 5.4.1.2, 5.4.99.61 | RCAP_RS10165 | -
rxn02774_c0: S-Adenosyl-L-methionine:uroporphyrin-III C-methyltransferase | NAD + Precorrin 2 -> NADH + 2 H+ + Sirohydrochlorin | cytosol | 1.3.1.76 | - | -
rxn02056_c0: S-Adenosyl-L-methionine:uroporphyrin-III C-methyltransferase | Sirohydrochlorin + Fe2+ -> 2 H+ + Siroheme | cytosol | 4.99.1.4 | - | -